Ubiquinone and other terpenoid-quinone biosynthesis - Xenorhabdus nematophila AN6/1
KEGG pathway xnm00130
Organism: Xenorhabdus nematophila AN6/1 (Prokaryotes > Bacteria > Enterobacteria > Xenorhabdus)
The steps and any description are KEGG's general ones. This genome's genes are matched to them by orthology.
Class: Metabolism > Metabolism of cofactors and vitamins

Ubiquinone (UQ), also called coenzyme Q, and plastoquinone (PQ) are electron carriers in oxidative phosphorylation and photosynthesis, respectively. The quinoid nucleus of ubiquinone is derived from the shikimate pathway; 4-hydroxybenzoate is directly formed from chorismate in bacteria, while it can be formed from either chorismate or tyrosine in yeast. The following biosynthesis of terpenoid moiety involves reactions of prenylation, decarboxylation, and three hydroxylations alternating with three methylations. The order of these reactions are somewhat different between bacteria and yeast. Phylloquinone (vitamin K1), menaquinone (vitamin K2), and tocopherol (vitamin E) are fat-soluble vitamins. Phylloquinone is a compound present in all photosynthetic plants serving as a cofactor for photosystem I-mediated electron transport. Menaquinone is an obligatory component of the electron-transfer pathway in bacteria.

Menaquinone biosynthesis, chorismate (+ polyprenyl-PP) => menaquinol (module M00116, complete in this genome)
Step 1: Chorismate <=> Isochorismate (R01717, EC 5.4.4.2). Catalysed by menaquinone-specific isochorismate synthase: menF (XNC2_2737).
Step 2: Isochorismate => 2-Succinyl-5-enolpyruvyl-6-hydroxy-3-cyclohexene-1-carboxylate. Isochorismate + 2-Oxoglutarate <=> 2-Succinyl-5-enolpyruvyl-6-hydroxy-3-cyclohexene-1-carboxylate + CO2 (R08165, EC 2.2.1.9). Catalysed by 2-succinyl-5-enolpyruvyl-6-hydroxy-3-cyclohexene-1-carboxylate synthase: menD (XNC2_2740).
Step 3: 2-Succinyl-5-enolpyruvyl-6-hydroxy-3-cyclohexene-1-carboxylate => (1R,6R)-6-Hydroxy-2-succinylcyclohexa-2,4-diene-1-carboxylate. 2-Succinyl-5-enolpyruvyl-6-hydroxy-3-cyclohexene-1-carboxylate <=> (1R,6R)-6-Hydroxy-2-succinylcyclohexa-2,4-diene-1-carboxylate + Pyruvate (R08166, EC 4.2.99.20). Catalysed by 2-succinyl-6-hydroxy-2,4-cyclohexadiene-1-carboxylate synthase: yfbB (XNC2_2741).
Step 4: (1R,6R)-6-Hydroxy-2-succinylcyclohexa-2,4-diene-1-carboxylate => 2-Succinylbenzoate. 2-Succinylbenzoate + H2O <=> (1R,6R)-6-Hydroxy-2-succinylcyclohexa-2,4-diene-1-carboxylate (R04031, EC 4.2.1.113). Catalysed by o-succinylbenzoate synthase: menC (XNC2_2743).
Step 5: 2-Succinylbenzoate => 2-Succinylbenzoyl-CoA. ATP + 2-Succinylbenzoate + CoA <=> AMP + Diphosphate + 2-Succinylbenzoyl-CoA (R04030, EC 6.2.1.26). Catalysed by o-succinylbenzoate---CoA ligase: menE (XNC2_2744).
Step 6: 2-Succinylbenzoyl-CoA <=> 1,4-Dihydroxy-2-naphthoyl-CoA. 2-Succinylbenzoyl-CoA <=> 1,4-Dihydroxy-2-naphthoyl-CoA + H2O (R07263, EC 4.1.3.36). Catalysed by naphthoate synthase: menB (XNC2_2742).
Step 7: 1,4-Dihydroxy-2-naphthoyl-CoA => 1,4-Dihydroxy-2-naphthoate. 1,4-Dihydroxy-2-naphthoyl-CoA + H2O <=> 1,4-Dihydroxy-2-naphthoate + CoA (R07262, EC 3.1.2.28). Catalysed by 1,4-dihydroxy-2-naphthoyl-CoA hydrolase: XNC2_1810.
Step 8: 1,4-Dihydroxy-2-naphthoate + all-trans-Polyprenyl diphosphate => Demethylmenaquinol. all-trans-Polyprenyl diphosphate + 1,4-Dihydroxy-2-naphthoate <=> Demethylmenaquinol + Diphosphate + CO2 (R10757, EC 2.5.1.74). Catalysed by 1,4-dihydroxy-2-naphthoate polyprenyltransferase: menA (XNC2_0219).
Step 9: Demethylmenaquinol => Menaquinol. Demethylmenaquinol + S-Adenosyl-L-methionine <=> Menaquinol + S-Adenosyl-L-homocysteine (R09736, EC 2.1.1.163). Catalysed by demethylmenaquinone methyltransferase / 2-methoxy-6-polyprenyl-1,4-benzoquinol methylase: ubiE (XNC2_3740).

Ubiquinone biosynthesis, prokaryotes, chorismate (+ polyprenyl-PP) => ubiquinol (module M00117, complete in this genome)
Step 1: Chorismate <=> 4-Hydroxybenzoate. 4-Hydroxybenzoate + Pyruvate <=> Chorismate (R01302, EC 4.1.3.40). Catalysed by chorismate lyase: ubiC (XNC2_3794).
Step 2: 4-Hydroxybenzoate + all-trans-Polyprenyl diphosphate => 4-Hydroxy-3-polyprenylbenzoate. all-trans-Polyprenyl diphosphate + 4-Hydroxybenzoate <=> 4-Hydroxy-3-polyprenylbenzoate + Diphosphate (R05000, EC 2.5.1.39). Catalysed by 4-hydroxybenzoate polyprenyltransferase: ubiA (XNC2_3793).
Step 3: 4-Hydroxy-3-polyprenylbenzoate => 2-Polyprenylphenol. 2-Polyprenylphenol + CO2 <=> 4-Hydroxy-3-polyprenylbenzoate (R04985, EC 4.1.1.98). Catalysed by 4-hydroxy-3-polyprenylbenzoate decarboxylase: ubiD (XNC2_3732); flavin prenyltransferase: ubiX (XNC2_3037).
Step 4: 2-Polyprenylphenol => 2-Polyprenyl-6-hydroxyphenol. 2-Polyprenylphenol + NADPH + H+ + Oxygen <=> 2-Polyprenyl-6-hydroxyphenol + NADP+ + H2O (R08768, EC 1.14.13.240). Catalysed by 2-polyprenylphenol 6-hydroxylase: visC (XNC2_1088).
Step 5: 2-Polyprenyl-6-hydroxyphenol => 2-Polyprenyl-6-methoxyphenol. 2-Polyprenyl-6-hydroxyphenol + S-Adenosyl-L-methionine <=> 2-Polyprenyl-6-methoxyphenol + S-Adenosyl-L-homocysteine (R08769, EC 2.1.1.222). Catalysed by 2-polyprenyl-6-hydroxyphenyl methylase / 3-demethylubiquinone-9 3-methyltransferase: ubiG (XNC2_2751).
Step 6: 2-Polyprenyl-6-methoxyphenol => 2-Methoxy-6-all-trans-polyprenyl-1,4-benzoquinol. 2-Polyprenyl-6-methoxyphenol + Oxygen <=> 2-Methoxy-6-all-trans-polyprenyl-1,4-benzoquinol + H2O (R12658, EC 1.14.13.-). Catalysed by 2-octaprenyl-6-methoxyphenol hydroxylase: ubiH (XNC2_1087).
Step 7: 2-Methoxy-6-all-trans-polyprenyl-1,4-benzoquinol => 5-Methoxy-2-methyl-3-(all-trans-polyprenyl)benzene-1,4-diol. S-Adenosyl-L-methionine + 2-Methoxy-6-all-trans-polyprenyl-1,4-benzoquinol <=> S-Adenosyl-L-homocysteine + 5-Methoxy-2-methyl-3-(all-trans-polyprenyl)benzene-1,4-diol (R09737, EC 2.1.1.201). Catalysed by demethylmenaquinone methyltransferase / 2-methoxy-6-polyprenyl-1,4-benzoquinol methylase: ubiE.
Step 8: 5-Methoxy-2-methyl-3-(all-trans-polyprenyl)benzene-1,4-diol => 3-Demethylubiquinol. 5-Methoxy-2-methyl-3-(all-trans-polyprenyl)benzene-1,4-diol + Reduced acceptor + Oxygen <=> 3-Demethylubiquinol + Acceptor + H2O (R12067, EC 1.14.99.60). Catalysed by 3-demethoxyubiquinol 3-hydroxylase: ubiF (XNC2_1314).
Step 9: 3-Demethylubiquinol => Ubiquinol. S-Adenosyl-L-methionine + 3-Demethylubiquinol <=> S-Adenosyl-L-homocysteine + Ubiquinol (R12657, EC 2.1.1.64). Catalysed by 2-polyprenyl-6-hydroxyphenyl methylase / 3-demethylubiquinone-9 3-methyltransferase: ubiG.

Further reactions
  Phylloquinone => Phylloquinol. Phylloquinone + NADH + H+ <=> Phylloquinol + NAD+ (R03816, EC 1.6.5.2). Catalysed by NAD(P)H dehydrogenase (quinone): XNC2_0072.
  Links 2-Polyprenyl-3-methyl-6-methoxy-1,4-benzoquinone and 2-Polyprenyl-3-methyl-5-hydroxy-6-methoxy-1,4-benzoquinone. 2-Polyprenyl-3-methyl-6-methoxy-1,4-benzoquinone + Reduced acceptor + Oxygen <=> 2-Polyprenyl-3-methyl-5-hydroxy-6-methoxy-1,4-benzoquinone + Acceptor + H2O (R08775, EC 1.14.13.-). Catalysed by 3-demethoxyubiquinol 3-hydroxylase: ubiF.
  Menaquinone => Menaquinol. Menaquinone + H+ + NADH <=> Menaquinol + NAD+ (R02964, EC 1.6.5.2). Catalysed by NAD(P)H dehydrogenase (quinone): XNC2_0072.
  2-Polyprenyl-6-methoxyphenol + Oxygen <=> 2-Polyprenyl-6-methoxy-1,4-benzoquinone + H2O (R08773, EC 1.14.13.-). Catalysed by 2-octaprenyl-6-methoxyphenol hydroxylase: ubiH.
  2-Polyprenyl-6-methoxy-1,4-benzoquinone + S-Adenosyl-L-methionine <=> 2-Polyprenyl-3-methyl-6-methoxy-1,4-benzoquinone + S-Adenosyl-L-homocysteine (R08774). Catalysed by demethylmenaquinone methyltransferase / 2-methoxy-6-polyprenyl-1,4-benzoquinol methylase: ubiE.

Modules complete in this genome
  Menaquinone biosynthesis, chorismate (+ polyprenyl-PP) => menaquinol (M00116)
  Ubiquinone biosynthesis, prokaryotes, chorismate (+ polyprenyl-PP) => ubiquinol (M00117)
